One subsystem of Path2Models BMID000000141410, a genome-scale metabolic model of Streptococcus mitis (strain B6): 1 reaction and 4 genes.
The model assigns no subsystems; reactions are grouped by the KEGG pathway of their KEGG reaction, so a group may be only a fragment of its pathway. Arrows are two-way because the pipeline did not curate directions.

1. Acetyl-CoA:carbon-dioxide ligase (ADP-forming), EC 6.4.1.2
   H(+) + malonyl-CoA(5-) + ADP + phosphate ⇌ acetyl-CoA(4-) + ATP + bicarbonate  (intracellular)
   Genes: smi_1674 or smi_1675 or smi_1676 or smi_1678
   KEGG R00742

Subsystem: Aflatoxin biosynthesis